NdisplodereJUm2807 (maureencarey/paradigm): Cysteine Metabolism
Organism: an organism or community that the file does not name
5 reactions and 5 genes.
The model file names no subsystems; reactions are grouped by the subsystem or pathway that their identifiers have in BiGG, VMH, KEGG or MetaCyc, so a group may be only a fragment of its pathway.

reaction | equation | compartment | EC | gene rule | PMID
Alanyl aminopeptidase (cys-gly) | Cys Gly + H2O -> L-Cysteine + Glycine | cytoplasm | 3.4.11.1, 3.4.11.2, 3.4.13.18, 3.4.11.23, 3.4.13.- | NEDG_01302-t36_1-p1 or NEDG_01480-t36_1-p1 or NEDG_01634-t36_1-p1 | -
Cysteine desulfurase | L-Cysteine -> L-Alanine + Sulfur | cytoplasm | - | NEDG_01634-t36_1-p1 | -
3',5'-bisphosphate nucleotidase | H2O + Adenosine 3',5'-bisphosphate -> AMP + Phosphate | cytoplasm | 3.1.3.97, 3.1.3.7 | NEDG_00789-t36_1-p1 | -
Sulfate adenyltransferase | ATP + GTP + H2O + Sulfate -> Adenosine 5'-phosphosulfate + GDP + Phosphate + Diphosphate | cytoplasm | 2.7.7.4 | NEDG_00614-t36_1-p1 | -
Adenylyl-sulfate kinase | Adenosine 5'-phosphosulfate + ATP -> ADP + H+ + 3'-Phosphoadenylyl sulfate | cytoplasm | 2.7.1.25 | NEDG_00614-t36_1-p1 | -

Genes: NEDG_01302-t36_1-p1, NEDG_01480-t36_1-p1, NEDG_01634-t36_1-p1, NEDG_00789-t36_1-p1, NEDG_00614-t36_1-p1